Reactions with no subsystem in an organism or community that the file does not name (part 1 of 6)
Subsystem of universal_model (complicatedZ/CGP), a genome-scale metabolic model of an organism or community that the file does not name. It holds 158 reactions and 119 genes.

1. ATP synthase (four protons for one ATP), periplasmatic (ATPS4pp)
   ADP [cytosol] + 4 H+ [periplasm] + phosphate [cytosol] → ATP [cytosol] + H2O [cytosol] + 3 H+ [cytosol]

2. flavin reductase (NAD) (FLVRx), EC 1.5.1.36, 1.5.1.41
   H+ + NADH + Riboflavin → NAD+ + Reduced riboflavin  (cytosol)
   Genes: g.2555.peg.236

3. cytochrome oxidase bd (ubiquinol-8: 2 protons), periplasmatic (CYTBDpp)
   2 H+ [cytosol] + 0.5 O2 [cytosol] + Ubiquinol-8 [cytosol] → H2O [cytosol] + 2 H+ [periplasm] + Ubiquinone-8 [cytosol]

4. FMNH2-dependent monooxygenase (FDMO), EC 1.14.14.5
   Reduced FMN + Isethionic acid + O2 → FMN + glycolaldehyde + H2O + H+ + Sulfite  (cytosol)
   Genes: DJ41_RS09825

5. FMNH2-dependent monooxygenase (methanesulfonate) (FDMO2), EC 1.14.14.34, 1.14.14.5, 1.14.14.
   Reduced FMN + methanesulfonate + O2 → formaldehyde + FMN + H2O + H+ + Sulfite  (cytosol)
   Genes: DJ41_RS09825

6. FMNH2-dependent monooxygenase (ethanesulfonate) (FDMO3)
   ethanesulfonate + Reduced FMN + O2 → Acetaldehyde + FMN + H2O + H+ + Sulfite  (cytosol)
   Genes: DJ41_RS09825

7. FMNH2-dependent monooxygenase (butanesulfonate) (FDMO4), EC 1.14.14.5
   butanesulfonate + Reduced FMN + O2 → Butanal + FMN + H2O + H+ + Sulfite  (cytosol)
   Genes: DJ41_RS09825

8. FMN-dependent monooxygenase (hexanesulfonate) (FDMO5)
   Reduced FMN + hexanesulfonate + O2 → FMN + H2O + H+ + Sulfite + hexanal  (cytosol)
   Genes: DJ41_RS09825

9. FMNH2-dependent monooxygenase (sulfoacetate) (FDMO6)
   Reduced FMN + O2 + sulfoacetate → FMN + glyoxylate + H2O + H+ + Sulfite  (cytosol)
   Genes: DJ41_RS09825

10. NADH dehydrogenase (ubiquinone-8 ) (NADH5), EC 1.6.5.3
   H+ + NADH + Ubiquinone-8 → NAD+ + Ubiquinol-8  (cytosol)
   Genes: DJ41_RS18090 or DJ41_RS14625

11. NADH dehydrogenase (ubiquinone-8 & 3.5 protons), periplasmatic (NADH6pp)
   4.5 H+ [cytosol] + NADH [cytosol] + Ubiquinone-8 [cytosol] → 3.5 H+ [periplasm] + NAD+ [cytosol] + Ubiquinol-8 [cytosol]

12. Fe2 NAD oxidoreductase (FE2DH)
   2 Fe2+ + H+ + NAD+ ⇌ 2 Fe3+ + NADH  (cytosol)
   Genes: HMPREF0015_RS05945

13. biomass400
   0.0030965 10-Formyltetrahydrofolate + 0.0030965 2-Demethylmenaquinone 8 + 0.0030965 5-Methyltetrahydrofolate + 0.0030965 acyl carrier protein + 0.025011 Peptidoglycan polymer (n subunits) + 0.0030965 Adenosylcobalamin + 0.42793 L-alanine + 0.0030965 S-Adenosyl-L-methionine + 0.2467 L-arginine + 0.20083 L-asparagine + 0.20083 L-aspartate + 40.1102 ATP + 0.0030965 calcium(2+) + 0.0030965 Chloride + 0.010648 cardiolipin (tetraoctadecanoyl, n-C18:0) + 0.010648 cardiolipin (14-methyl-hexadecanoyl, anteiso-C17) + 0.010648 cardiolipin (15-methyl-hexadecanoyl, iso-C17) + 0.0030965 CoA + 0.0030965 Co2+ + 0.025011 core oligosaccharide lipid A + 0.084104 CTP + 0.0030965 Cu2+ + 0.076146 L-cysteine + 0.014148 dATP + 0.017892 dCTP + 0.017892 dGTP + DNA replication + 0.02504 dTDP-L-rhamnose + 0.014148 dTTP + 0.0030965 FAD + 0.0030965 Fe2+ + 0.0030965 Fe3+ + 0.21909 L-glutamine + 0.21909 L-glutamate + 0.50987 Glycine + 0.0030965 Reduced glutathione + 0.13541 GTP + 35.5403 H2O + 0.079264 L-histidine + 0.2418 L-isoleucine + 0.0030965 potassium + 0.02504 KDO(2)-lipid IV(A) with laurate + 0.37539 L-leucine + 0.28544 L-lysine + 0.1278 L-methionine + 0.0030965 magnesium + 0.0030965 Mn2+ + 0.0030965 Menaquinone 8 + 0.0030965 NAD+ + 0.0030965 NADP+ + 0.010648 phosphatidylethanolamine (dioctadecanoyl, n-C18:0) + 0.010648 Phosphatidylethanolamine (14-methyl-hexadecanoyl, anteiso-C17) + 0.010648 Phosphatidylethanolamine (15-methyl-hexadecanoyl, iso-C17) + 0.010648 Phosphatidylglycerol (dioctadecanoyl, n-C18:0) + 0.010648 Phosphatidylglycerol (14-methyl-hexadecanoyl, anteiso-C17) + 0.010648 Phosphatidylglycerol (15-methyl-hexadecanoyl, iso-C17) + 0.15452 L-phenylalanine + 0.0030965 Protoheme + 0.18435 L-proline + Protein biosynthesis + 0.0030965 Putrescine + 0.0030965 Pyridoxal 5-phosphate + 0.0030965 Ubiquinone-8 + 0.0030965 Riboflavin + RNA transcription + 0.17946 L-serine + 0.0030965 Siroheme + 0.0030965 sulfate + 0.0030965 Spermidine + 0.0030965 5,6,7,8-Tetrahydrofolate + 0.0030965 Thiamine diphosphate + 0.21107 L-threonine + 0.047202 L-tryptophan + 0.12068 L-tyrosine + 0.025011 Undecaprenyl diphosphate + 0.090832 UTP + 0.35223 L-valine + 0.0030965 Zinc → 0.025011 Peptidoglycan polymer (n-1 subunits) + 40 ADP + 0.0030965 apoprotein + Produced biomass + 0.0030965 Cobinamide + 0.0030965 5,6-Dimethylbenzimidazole + 40 H+ + 39.9969 phosphate + 0.4846 Diphosphate  (cytosol)

14. bio1
   0.0030965 10-Formyltetrahydrofolate + 0.0030965 2-Demethylmenaquinone 8 + 0.0030965 5-Methyltetrahydrofolate + 0.0030965 acyl carrier protein + 0.025011 Peptidoglycan polymer (n subunits) + 0.0030965 Adenosylcobalamin + 0.42793 L-alanine + 0.0030965 S-Adenosyl-L-methionine + 0.2467 L-arginine + 0.20083 L-asparagine + 0.20083 L-aspartate + 40.1102 ATP + 0.0030965 calcium(2+) + 0.0030965 Chloride + 0.010648 cardiolipin (tetraoctadecanoyl, n-C18:0) + 0.010648 cardiolipin (14-methyl-hexadecanoyl, anteiso-C17) + 0.010648 cardiolipin (15-methyl-hexadecanoyl, iso-C17) + 0.0030965 CoA + 0.0030965 Co2+ + 0.025011 core oligosaccharide lipid A + 0.084104 CTP + 0.0030965 Cu2+ + 0.076147 L-cysteine + 0.019515 dATP + 0.01253 dCTP + 0.01253 dGTP + DNA replication + 0.02504 dTDP-L-rhamnose + 0.019515 dTTP + 0.0030965 FAD + 0.0030965 Fe2+ + 0.0030965 Fe3+ + 0.21909 L-glutamine + 0.21909 L-glutamate + 0.50987 Glycine + 0.0030965 Reduced glutathione + 0.13541 GTP + 35.5403 H2O + 0.079264 L-histidine + 0.2418 L-isoleucine + 0.0030965 potassium + 0.02504 KDO(2)-lipid IV(A) with laurate + 0.37539 L-leucine + 0.28544 L-lysine + 0.1278 L-methionine + 0.0030965 magnesium + 0.0030965 Mn2+ + 0.0030965 Menaquinone 8 + 0.0030965 NAD+ + 0.0030965 NADP+ + 0.010648 phosphatidylethanolamine (dioctadecanoyl, n-C18:0) + 0.010648 Phosphatidylethanolamine (14-methyl-hexadecanoyl, anteiso-C17) + 0.010648 Phosphatidylethanolamine (15-methyl-hexadecanoyl, iso-C17) + 0.010648 Phosphatidylglycerol (dioctadecanoyl, n-C18:0) + 0.010648 Phosphatidylglycerol (14-methyl-hexadecanoyl, anteiso-C17) + 0.010648 Phosphatidylglycerol (15-methyl-hexadecanoyl, iso-C17) + 0.15452 L-phenylalanine + 0.0030965 Protoheme + 0.18435 L-proline + Protein biosynthesis + 0.0030965 Putrescine + 0.0030965 Pyridoxal 5-phosphate + 0.0030965 Ubiquinone-8 + 0.0030965 Riboflavin + RNA transcription + 0.17946 L-serine + 0.0030965 Siroheme + 0.0030965 sulfate + 0.0030965 Spermidine + 0.0030965 5,6,7,8-Tetrahydrofolate + 0.0030965 Thiamine diphosphate + 0.21107 L-threonine + 0.047202 L-tryptophan + 0.12068 L-tyrosine + 0.025011 Undecaprenyl diphosphate + 0.090832 UTP + 0.35223 L-valine + 0.0030965 Zinc → 0.025011 Peptidoglycan polymer (n-1 subunits) + 40 ADP + 0.0030965 apoprotein + Produced biomass + 0.0030965 Cobinamide + 0.0030965 5,6-Dimethylbenzimidazole + 40 H+ + 39.9969 phosphate + 0.48461 Diphosphate  (cytosol)

15. biomass456
   0.0030965 10-Formyltetrahydrofolate + 0.0030965 2-Demethylmenaquinone 8 + 0.0030965 5-Methyltetrahydrofolate + 0.0030965 acyl carrier protein + 0.025011 Peptidoglycan polymer (n subunits) + 0.0030965 Adenosylcobalamin + 0.42793 L-alanine + 0.0030965 S-Adenosyl-L-methionine + 0.2467 L-arginine + 0.20083 L-asparagine + 0.20083 L-aspartate + 40.1102 ATP + 0.0030965 calcium(2+) + 0.0030965 Chloride + 0.010648 cardiolipin (tetraoctadecanoyl, n-C18:0) + 0.010648 cardiolipin (14-methyl-hexadecanoyl, anteiso-C17) + 0.010648 cardiolipin (15-methyl-hexadecanoyl, iso-C17) + 0.0030965 CoA + 0.0030965 Co2+ + 0.084104 CTP + 0.0030965 Cu2+ + 0.076146 L-cysteine + 0.011707 dATP + 0.02033 dCTP + 0.02033 dGTP + DNA replication + 0.011707 dTTP + 0.0030965 FAD + 0.0030965 Fe2+ + 0.0030965 Fe3+ + 0.21909 L-glutamine + 0.21909 L-glutamate + 0.50987 Glycine + 0.0030965 Reduced glutathione + 0.13541 GTP + 35.5403 H2O + 0.079264 L-histidine + 0.2418 L-isoleucine + 0.0030965 potassium + 0.37539 L-leucine + 0.28544 L-lysine + 0.1278 L-methionine + 0.0030965 magnesium + 0.0030965 Mn2+ + 0.0030965 Menaquinone 8 + 0.0030965 NAD+ + 0.0030965 NADP+ + 0.010648 phosphatidylethanolamine (dioctadecanoyl, n-C18:0) + 0.010648 Phosphatidylethanolamine (14-methyl-hexadecanoyl, anteiso-C17) + 0.010648 Phosphatidylethanolamine (15-methyl-hexadecanoyl, iso-C17) + 0.010648 Phosphatidylglycerol (dioctadecanoyl, n-C18:0) + 0.010648 Phosphatidylglycerol (14-methyl-hexadecanoyl, anteiso-C17) + 0.010648 Phosphatidylglycerol (15-methyl-hexadecanoyl, iso-C17) + 0.15452 L-phenylalanine + 0.0030965 Protoheme + 0.18435 L-proline + Protein biosynthesis + 0.0030965 Putrescine + 0.0030965 Pyridoxal 5-phosphate + 0.0030965 Ubiquinone-8 + 0.0030965 Riboflavin + RNA transcription + 0.17946 L-serine + 0.0030965 Siroheme + 0.0030965 sulfate + 0.0030965 Spermidine + 0.0030965 5,6,7,8-Tetrahydrofolate + 0.0030965 Thiamine diphosphate + 0.21107 L-threonine + 0.047202 L-tryptophan + 0.12068 L-tyrosine + 0.025011 Undecaprenyl diphosphate + 0.090832 UTP + 0.35223 L-valine + 0.0030965 Zinc + 0.001806 glycerol teichoic acid (n=45), linked, unsubstituted + 0.001806 glycerol teichoic acid (n=45), linked, D-ala substituted + 0.001806 glycerol teichoic acid (n=45), linked, glucose substituted + 0.001885 minor teichoic acid (acetylgalactosamine glucose phosphate, n=30) → 0.025011 Peptidoglycan polymer (n-1 subunits) + 40 ADP + 0.0030965 apoprotein + Produced biomass + 0.0030965 Cobinamide + 0.0030965 5,6-Dimethylbenzimidazole + 40 H+ + 39.9969 phosphate + 0.48459 Diphosphate  (cytosol)

16. biomass345
   0.0030965 10-Formyltetrahydrofolate + 0.0030965 2-Demethylmenaquinone 8 + 0.0030965 5-Methyltetrahydrofolate + 0.0030965 acyl carrier protein + 0.025011 Peptidoglycan polymer (n subunits) + 0.0030965 Adenosylcobalamin + 0.42793 L-alanine + 0.0030965 S-Adenosyl-L-methionine + 0.2467 L-arginine + 0.20083 L-asparagine + 0.20083 L-aspartate + 40.1102 ATP + 0.0030965 calcium(2+) + 0.0030965 Chloride + 0.010648 cardiolipin (tetraoctadecanoyl, n-C18:0) + 0.010648 cardiolipin (14-methyl-hexadecanoyl, anteiso-C17) + 0.010648 cardiolipin (15-methyl-hexadecanoyl, iso-C17) + 0.0030965 CoA + 0.0030965 Co2+ + 0.025011 core oligosaccharide lipid A + 0.084104 CTP + 0.0030965 Cu2+ + 0.076146 L-cysteine + 0.016021 dATP + 0.016021 dCTP + 0.016021 dGTP + DNA replication + 0.02504 dTDP-L-rhamnose + 0.016021 dTTP + 0.0030965 FAD + 0.0030965 Fe2+ + 0.0030965 Fe3+ + 0.21909 L-glutamine + 0.21909 L-glutamate + 0.50987 Glycine + 0.0030965 Reduced glutathione + 0.13541 GTP + 35.5403 H2O + 0.079264 L-histidine + 0.2418 L-isoleucine + 0.0030965 potassium + 0.02504 KDO(2)-lipid IV(A) with laurate + 0.37539 L-leucine + 0.28544 L-lysine + 0.1278 L-methionine + 0.0030965 magnesium + 0.0030965 Mn2+ + 0.0030965 Menaquinone 8 + 0.0030965 NAD+ + 0.0030965 NADP+ + 0.010648 phosphatidylethanolamine (dioctadecanoyl, n-C18:0) + 0.010648 Phosphatidylethanolamine (14-methyl-hexadecanoyl, anteiso-C17) + 0.010648 Phosphatidylethanolamine (15-methyl-hexadecanoyl, iso-C17) + 0.010648 Phosphatidylglycerol (dioctadecanoyl, n-C18:0) + 0.010648 Phosphatidylglycerol (14-methyl-hexadecanoyl, anteiso-C17) + 0.010648 Phosphatidylglycerol (15-methyl-hexadecanoyl, iso-C17) + 0.15452 L-phenylalanine + 0.0030965 Protoheme + 0.18435 L-proline + Protein biosynthesis + 0.0030965 Putrescine + 0.0030965 Pyridoxal 5-phosphate + 0.0030965 Ubiquinone-8 + 0.0030965 Riboflavin + RNA transcription + 0.17946 L-serine + 0.0030965 Siroheme + 0.0030965 sulfate + 0.0030965 Spermidine + 0.0030965 5,6,7,8-Tetrahydrofolate + 0.0030965 Thiamine diphosphate + 0.21107 L-threonine + 0.047202 L-tryptophan + 0.12068 L-tyrosine + 0.025011 Undecaprenyl diphosphate + 0.090832 UTP + 0.35223 L-valine + 0.0030965 Zinc → 0.025011 Peptidoglycan polymer (n-1 subunits) + 40 ADP + 0.0030965 apoprotein + Produced biomass + 0.0030965 Cobinamide + 0.0030965 5,6-Dimethylbenzimidazole + 40 H+ + 39.9969 phosphate + 0.4846 Diphosphate  (cytosol)

17. biomass419
   0.0030965 10-Formyltetrahydrofolate + 0.0030965 2-Demethylmenaquinone 8 + 0.0030965 5-Methyltetrahydrofolate + 0.0030965 acyl carrier protein + 0.025011 Peptidoglycan polymer (n subunits) + 0.0030965 Adenosylcobalamin + 0.42793 L-alanine + 0.0030965 S-Adenosyl-L-methionine + 0.2467 L-arginine + 0.20083 L-asparagine + 0.20083 L-aspartate + 40.1102 ATP + 0.0030965 calcium(2+) + 0.0030965 Chloride + 0.010648 cardiolipin (tetraoctadecanoyl, n-C18:0) + 0.010648 cardiolipin (14-methyl-hexadecanoyl, anteiso-C17) + 0.010648 cardiolipin (15-methyl-hexadecanoyl, iso-C17) + 0.0030965 CoA + 0.0030965 Co2+ + 0.025011 core oligosaccharide lipid A + 0.084104 CTP + 0.0030965 Cu2+ + 0.076146 L-cysteine + 0.013506 dATP + 0.018533 dCTP + 0.018533 dGTP + DNA replication + 0.02504 dTDP-L-rhamnose + 0.013506 dTTP + 0.0030965 FAD + 0.0030965 Fe2+ + 0.0030965 Fe3+ + 0.21909 L-glutamine + 0.21909 L-glutamate + 0.50987 Glycine + 0.0030965 Reduced glutathione + 0.13541 GTP + 35.5403 H2O + 0.079264 L-histidine + 0.2418 L-isoleucine + 0.0030965 potassium + 0.02504 KDO(2)-lipid IV(A) with laurate + 0.37539 L-leucine + 0.28544 L-lysine + 0.1278 L-methionine + 0.0030965 magnesium + 0.0030965 Mn2+ + 0.0030965 Menaquinone 8 + 0.0030965 NAD+ + 0.0030965 NADP+ + 0.010648 phosphatidylethanolamine (dioctadecanoyl, n-C18:0) + 0.010648 Phosphatidylethanolamine (14-methyl-hexadecanoyl, anteiso-C17) + 0.010648 Phosphatidylethanolamine (15-methyl-hexadecanoyl, iso-C17) + 0.010648 Phosphatidylglycerol (dioctadecanoyl, n-C18:0) + 0.010648 Phosphatidylglycerol (14-methyl-hexadecanoyl, anteiso-C17) + 0.010648 Phosphatidylglycerol (15-methyl-hexadecanoyl, iso-C17) + 0.15452 L-phenylalanine + 0.0030965 Protoheme + 0.18435 L-proline + Protein biosynthesis + 0.0030965 Putrescine + 0.0030965 Pyridoxal 5-phosphate + 0.0030965 Ubiquinone-8 + 0.0030965 Riboflavin + RNA transcription + 0.17946 L-serine + 0.0030965 Siroheme + 0.0030965 sulfate + 0.0030965 Spermidine + 0.0030965 5,6,7,8-Tetrahydrofolate + 0.0030965 Thiamine diphosphate + 0.21107 L-threonine + 0.047202 L-tryptophan + 0.12068 L-tyrosine + 0.025011 Undecaprenyl diphosphate + 0.090832 UTP + 0.35223 L-valine + 0.0030965 Zinc → 0.025011 Peptidoglycan polymer (n-1 subunits) + 40 ADP + 0.0030965 apoprotein + Produced biomass + 0.0030965 Cobinamide + 0.0030965 5,6-Dimethylbenzimidazole + 40 H+ + 39.9969 phosphate + 0.4846 Diphosphate  (cytosol)

18. biomass536
   0.0078094 acyl carrier protein + 0.029088 Peptidoglycan polymer (n subunits) + 0.50006 L-alanine + 0.0078094 S-Adenosyl-L-methionine + 0.28827 L-arginine + 0.23468 L-asparagine + 0.23468 L-aspartate + 40.1701 ATP + 0.0078094 calcium(2+) + 0.0078094 Chloride + 0.0078094 CoA + 0.0078094 Co2+ + 0.029088 core oligosaccharide lipid A + 0.12988 CTP + 0.0078094 Cu2+ + 0.08898 L-cysteine + 0.011747 dATP + 0.011747 dCTP + 0.011747 dGTP + DNA replication + 0.02504 dTDP-L-rhamnose + 0.011747 dTTP + 0.0078094 FAD + 0.0078094 Fe2+ + 0.0078094 Fe3+ + 0.25601 L-glutamine + 0.25601 L-glutamate + 0.5958 Glycine + 0.2091 GTP + 34.7965 H2O + 0.092623 L-histidine + 0.28255 L-isoleucine + 0.0078094 potassium + 0.02504 KDO(2)-lipid IV(A) with laurate + 0.43866 L-leucine + 0.33355 L-lysine + 0.14934 L-methionine + 0.0078094 magnesium + 0.0078094 Mn2+ + 0.0078094 NAD+ + 0.0078094 NADP+ + 0.18056 L-phenylalanine + 0.21543 L-proline + Protein biosynthesis + 0.0078094 Pyridoxal 5-phosphate + 0.0078094 Riboflavin + RNA transcription + 0.2097 L-serine + 0.0078094 sulfate + 0.24665 L-threonine + 0.055157 L-tryptophan + 0.13425 L-tyrosine + 0.029088 Undecaprenyl diphosphate + 0.14027 UTP + 0.4116 L-valine + 0.0078094 Zinc → 0.029088 Peptidoglycan polymer (n-1 subunits) + 40 ADP + 0.0078094 apoprotein + Produced biomass + 40 H+ + 39.9922 phosphate + 0.6024 Diphosphate  (cytosol)

19. biomass525
   0.0078094 acyl carrier protein + 0.092476 Peptidoglycan polymer (n subunits) + 0.50006 L-alanine + 0.0078094 S-Adenosyl-L-methionine + 0.28827 L-arginine + 0.23468 L-asparagine + 0.23468 L-aspartate + 40.1701 ATP + 0.0078094 calcium(2+) + 0.0078094 Chloride + 0.0078094 CoA + 0.0078094 Co2+ + 0.025039 core oligosaccharide lipid A + 0.12988 CTP + 0.0078094 Cu2+ + 0.08898 L-cysteine + 0.011747 dATP + 0.011747 dCTP + 0.011747 dGTP + DNA replication + 0.02504 dTDP-L-rhamnose + 0.011747 dTTP + 0.0078094 FAD + 0.0078094 Fe2+ + 0.0078094 Fe3+ + 0.25601 L-glutamine + 0.25601 L-glutamate + 0.5958 Glycine + 0.2091 GTP + 34.7965 H2O + 0.092623 L-histidine + 0.28255 L-isoleucine + 0.0078094 potassium + 0.02504 KDO(2)-lipid IV(A) with laurate + 0.43866 L-leucine + 0.33355 L-lysine + 0.14934 L-methionine + 0.0078094 magnesium + 0.0078094 Mn2+ + 0.0078094 NAD+ + 0.0078094 NADP+ + 0.18056 L-phenylalanine + 0.21543 L-proline + Protein biosynthesis + 0.0078094 Pyridoxal 5-phosphate + 0.0078094 Riboflavin + RNA transcription + 0.2097 L-serine + 0.0078094 sulfate + 0.24665 L-threonine + 0.055157 L-tryptophan + 0.13425 L-tyrosine + 0.092476 Undecaprenyl diphosphate + 0.14027 UTP + 0.4116 L-valine + 0.0078094 Zinc → 0.092476 Peptidoglycan polymer (n-1 subunits) + 40 ADP + 0.0078094 apoprotein + Produced biomass + 40 H+ + 39.9922 phosphate + 0.6024 Diphosphate  (cytosol)

20. biomass182
   0.0079397 10-Formyltetrahydrofolate + 0.0079397 2-Demethylmenaquinone 8 + 0.0079397 5-Methyltetrahydrofolate + 0.0079397 acyl carrier protein + 0.0018061 Peptidoglycan polymer (n subunits) + 0.0079397 Adenosylcobalamin + 0.0018061 Anteisoheptadecanoyllipoteichoic acid (n=24), linked, unsubstituted + 0.0018061 Anteisoheptadecanoyllipoteichoic acid (n=24), linked, N-acetyl-D-glucosamine + 0.26756 L-alanine + 0.0079397 S-Adenosyl-L-methionine + 0.1934 L-arginine + 0.14833 L-asparagine + 0.14833 L-aspartate + 41.2914 ATP + 0.0079397 calcium(2+) + 0.0079397 Chloride + 0.0085871 cardiolipin (tetraoctadecanoyl, n-C18:0) + 0.0085871 cardiolipin (14-methyl-hexadecanoyl, anteiso-C17) + 0.0085871 cardiolipin (15-methyl-hexadecanoyl, iso-C17) + 0.0079397 CoA + 0.0079397 Co2+ + 0.026124 CTP + 0.0079397 Cu2+ + 0.056954 L-cysteine + 0.014596 dATP + 0.012278 dCTP + 0.012278 dGTP + DNA replication + 0.014596 dTTP + 0.0079397 FAD + 0.0079397 Fe2+ + 0.0079397 Fe3+ + 0.26101 L-glutamine + 0.26101 L-glutamate + 0.40933 Glycine + 0.0079397 Reduced glutathione + 0.042403 GTP + 37.16 H2O + 0.081948 L-histidine + 0.0018061 Isoheptadecanoyllipoteichoic acid (n=24), linked, unsubstituted + 0.0018061 Isoheptadecanoyllipoteichoic acid (n=24), linked, N-acetyl-D-glucosamine + 0.27043 L-isoleucine + 0.0079397 potassium + 0.34746 L-leucine + 0.3237 L-lysine + 0.1135 L-methionine + 0.0079397 magnesium + 0.0079397 Mn2+ + 0.0079397 Menaquinone 8 + 0.0079397 NAD+ + 0.0079397 NADP+ + 0.0085871 phosphatidylethanolamine (dioctadecanoyl, n-C18:0) + 0.0085871 Phosphatidylethanolamine (14-methyl-hexadecanoyl, anteiso-C17) + 0.0085871 Phosphatidylethanolamine (15-methyl-hexadecanoyl, iso-C17) + 0.0085871 Phosphatidylglycerol (dioctadecanoyl, n-C18:0) + 0.0085871 Phosphatidylglycerol (14-methyl-hexadecanoyl, anteiso-C17) + 0.0085871 Phosphatidylglycerol (15-methyl-hexadecanoyl, iso-C17) + 0.17619 L-phenylalanine + 0.0079397 Protoheme + 0.16103 L-proline + Protein biosynthesis + 0.0079397 Putrescine + 0.0079397 Pyridoxal 5-phosphate + 0.0079397 Ubiquinone-8 + 0.0079397 Riboflavin + RNA transcription + 0.21675 L-serine + 0.0079397 Siroheme + 0.0079397 sulfate + 0.0079397 Spermidine + 0.0018061 Stearoyllipoteichoic acid (n=24), linked, unsubstituted + 0.0018061 Stearoyllipoteichoic acid (n=24), linked, N-acetyl-D-glucosamine + 0.0079397 5,6,7,8-Tetrahydrofolate + 0.0079397 Thiamine diphosphate + 0.18684 L-threonine + 0.054496 L-tryptophan + 0.11104 L-tyrosine + 0.0018061 Undecaprenyl diphosphate + 0.001806 UDP-D-glucuronate + 0.028225 UTP + 0.30772 L-valine + 0.0079397 Zinc + 0.0018061 Anteisoheptadecanoyllipoteichoic acid (n=24), linked, glucose substituted + 0.0018061 Isoheptadecanoyllipoteichoic acid (n=24), linked, glucose substituted + 0.0018061 Stearoyllipoteichoic acid (n=24), linked, glucose substituted + 0.0018061 Anteisoheptadecanoyllipoteichoic acid (n=24), linked, D-alanine substituted + 0.0018061 glycerol teichoic acid (n=45), linked, unsubstituted + 0.0018061 glycerol teichoic acid (n=45), linked, D-ala substituted + 0.0018061 glycerol teichoic acid (n=45), linked, glucose substituted + 0.0018061 Isoheptadecanoyllipoteichoic acid (n=24), linked, D-alanine substituted + 0.0018061 Stearoyllipoteichoic acid (n=24), linked, D-alanine substituted + 0.0018061 minor teichoic acid (acetylgalactosamine glucose phosphate, n=30) → 0.0072242 Peptidoglycan polymer (n-1 subunits) + 41.257 ADP + 0.0079397 apoprotein + Produced biomass + 0.0079397 Cobinamide + 0.0079397 5,6-Dimethylbenzimidazole + 41.257 H+ + 41.2491 phosphate + 0.1849 Diphosphate  (cytosol)

21. biomass289
   0.0030965 10-Formyltetrahydrofolate + 0.0030965 2-Demethylmenaquinone 8 + 0.0030965 5-Methyltetrahydrofolate + 0.0030965 acyl carrier protein + 0.025011 Peptidoglycan polymer (n subunits) + 0.0030965 Adenosylcobalamin + 0.42793 L-alanine + 0.0030965 S-Adenosyl-L-methionine + 0.2467 L-arginine + 0.20083 L-asparagine + 0.20083 L-aspartate + 40.1102 ATP + 0.0030965 calcium(2+) + 0.0030965 Chloride + 0.010648 cardiolipin (tetraoctadecanoyl, n-C18:0) + 0.010648 cardiolipin (14-methyl-hexadecanoyl, anteiso-C17) + 0.010648 cardiolipin (15-methyl-hexadecanoyl, iso-C17) + 0.0030965 CoA + 0.0030965 Co2+ + 0.025011 core oligosaccharide lipid A + 0.084104 CTP + 0.0030965 Cu2+ + 0.076146 L-cysteine + 0.01849 dATP + 0.013554 dCTP + 0.013554 dGTP + DNA replication + 0.02504 dTDP-L-rhamnose + 0.01849 dTTP + 0.0030965 FAD + 0.0030965 Fe2+ + 0.0030965 Fe3+ + 0.21909 L-glutamine + 0.21909 L-glutamate + 0.50987 Glycine + 0.0030965 Reduced glutathione + 0.13541 GTP + 35.5403 H2O + 0.079264 L-histidine + 0.2418 L-isoleucine + 0.0030965 potassium + 0.02504 KDO(2)-lipid IV(A) with laurate + 0.37539 L-leucine + 0.28544 L-lysine + 0.1278 L-methionine + 0.0030965 magnesium + 0.0030965 Mn2+ + 0.0030965 Menaquinone 8 + 0.0030965 NAD+ + 0.0030965 NADP+ + 0.010648 phosphatidylethanolamine (dioctadecanoyl, n-C18:0) + 0.010648 Phosphatidylethanolamine (14-methyl-hexadecanoyl, anteiso-C17) + 0.010648 Phosphatidylethanolamine (15-methyl-hexadecanoyl, iso-C17) + 0.010648 Phosphatidylglycerol (dioctadecanoyl, n-C18:0) + 0.010648 Phosphatidylglycerol (14-methyl-hexadecanoyl, anteiso-C17) + 0.010648 Phosphatidylglycerol (15-methyl-hexadecanoyl, iso-C17) + 0.15452 L-phenylalanine + 0.0030965 Protoheme + 0.18435 L-proline + Protein biosynthesis + 0.0030965 Putrescine + 0.0030965 Pyridoxal 5-phosphate + 0.0030965 Ubiquinone-8 + 0.0030965 Riboflavin + RNA transcription + 0.17946 L-serine + 0.0030965 Siroheme + 0.0030965 sulfate + 0.0030965 Spermidine + 0.0030965 5,6,7,8-Tetrahydrofolate + 0.0030965 Thiamine diphosphate + 0.21107 L-threonine + 0.047202 L-tryptophan + 0.12068 L-tyrosine + 0.025011 Undecaprenyl diphosphate + 0.090832 UTP + 0.35223 L-valine + 0.0030965 Zinc → 0.025011 Peptidoglycan polymer (n-1 subunits) + 40 ADP + 0.0030965 apoprotein + Produced biomass + 0.0030965 Cobinamide + 0.0030965 5,6-Dimethylbenzimidazole + 40 H+ + 39.9969 phosphate + 0.48461 Diphosphate  (cytosol)

22. biomass365
   0.0030965 10-Formyltetrahydrofolate + 0.0030965 2-Demethylmenaquinone 8 + 0.0030965 5-Methyltetrahydrofolate + 0.0030965 acyl carrier protein + 0.025011 Peptidoglycan polymer (n subunits) + 0.0030965 Adenosylcobalamin + 0.42793 L-alanine + 0.0030965 S-Adenosyl-L-methionine + 0.2467 L-arginine + 0.20083 L-asparagine + 0.20083 L-aspartate + 40.1102 ATP + 0.0030965 calcium(2+) + 0.0030965 Chloride + 0.010648 cardiolipin (tetraoctadecanoyl, n-C18:0) + 0.010648 cardiolipin (14-methyl-hexadecanoyl, anteiso-C17) + 0.010648 cardiolipin (15-methyl-hexadecanoyl, iso-C17) + 0.0030965 CoA + 0.0030965 Co2+ + 0.025011 core oligosaccharide lipid A + 0.084104 CTP + 0.0030965 Cu2+ + 0.076146 L-cysteine + 0.015481 dATP + 0.01656 dCTP + 0.01656 dGTP + DNA replication + 0.02504 dTDP-L-rhamnose + 0.015481 dTTP + 0.0030965 FAD + 0.0030965 Fe2+ + 0.0030965 Fe3+ + 0.21909 L-glutamine + 0.21909 L-glutamate + 0.50987 Glycine + 0.0030965 Reduced glutathione + 0.13541 GTP + 35.5403 H2O + 0.079264 L-histidine + 0.2418 L-isoleucine + 0.0030965 potassium + 0.02504 KDO(2)-lipid IV(A) with laurate + 0.37539 L-leucine + 0.28544 L-lysine + 0.1278 L-methionine + 0.0030965 magnesium + 0.0030965 Mn2+ + 0.0030965 Menaquinone 8 + 0.0030965 NAD+ + 0.0030965 NADP+ + 0.010648 phosphatidylethanolamine (dioctadecanoyl, n-C18:0) + 0.010648 Phosphatidylethanolamine (14-methyl-hexadecanoyl, anteiso-C17) + 0.010648 Phosphatidylethanolamine (15-methyl-hexadecanoyl, iso-C17) + 0.010648 Phosphatidylglycerol (dioctadecanoyl, n-C18:0) + 0.010648 Phosphatidylglycerol (14-methyl-hexadecanoyl, anteiso-C17) + 0.010648 Phosphatidylglycerol (15-methyl-hexadecanoyl, iso-C17) + 0.15452 L-phenylalanine + 0.0030965 Protoheme + 0.18435 L-proline + Protein biosynthesis + 0.0030965 Putrescine + 0.0030965 Pyridoxal 5-phosphate + 0.0030965 Ubiquinone-8 + 0.0030965 Riboflavin + RNA transcription + 0.17946 L-serine + 0.0030965 Siroheme + 0.0030965 sulfate + 0.0030965 Spermidine + 0.0030965 5,6,7,8-Tetrahydrofolate + 0.0030965 Thiamine diphosphate + 0.21107 L-threonine + 0.047202 L-tryptophan + 0.12068 L-tyrosine + 0.025011 Undecaprenyl diphosphate + 0.090832 UTP + 0.35223 L-valine + 0.0030965 Zinc → 0.025011 Peptidoglycan polymer (n-1 subunits) + 40 ADP + 0.0030965 apoprotein + Produced biomass + 0.0030965 Cobinamide + 0.0030965 5,6-Dimethylbenzimidazole + 40 H+ + 39.9969 phosphate + 0.4846 Diphosphate  (cytosol)

23. biomass524
   0.020024 acyl carrier protein + 0.016391 Peptidoglycan polymer (n subunits) + 0.31096 L-alanine + 0.020024 S-Adenosyl-L-methionine + 0.22477 L-arginine + 0.17239 L-asparagine + 0.17239 L-aspartate + 40.0531 ATP + 0.020024 calcium(2+) + 0.020024 Chloride + 0.020024 CoA + 0.020024 Co2+ + 0.040362 CTP + 0.020024 Cu2+ + 0.066193 L-cysteine + 0.0098522 dATP + 0.0098522 dCTP + 0.0098522 dGTP + DNA replication + 0.0098522 dTTP + 0.020024 FAD + 0.020024 Fe2+ + 0.020024 Fe3+ + 0.30335 L-glutamine + 0.30335 L-glutamate + 0.47573 Glycine + 0.065512 GTP + 35.2379 H2O + 0.095242 L-histidine + 0.3143 L-isoleucine + 0.020024 potassium + 0.40383 L-leucine + 0.37621 L-lysine + 0.13191 L-methionine + 0.020024 magnesium + 0.020024 Mn2+ + 0.020024 NAD+ + 0.020024 NADP+ + 0.20477 L-phenylalanine + 0.18715 L-proline + Protein biosynthesis + 0.020024 Pyridoxal 5-phosphate + 0.020024 Riboflavin + RNA transcription + 0.25191 L-serine + 0.020024 sulfate + 0.21715 L-threonine + 0.063336 L-tryptophan + 0.12905 L-tyrosine + 0.016391 Undecaprenyl diphosphate + 0.001806 UDP-D-glucuronate + 0.043607 UTP + 0.35763 L-valine + 0.020024 Zinc + 0.016391 minor teichoic acid (acetylgalactosamine glucose phosphate, n=30) → 0.016391 Peptidoglycan polymer (n-1 subunits) + 40 ADP + 0.020024 apoprotein + Produced biomass + 40 H+ + 39.98 phosphate + 0.16341 Diphosphate  (cytosol)

24. biomass172
   0.0079397 10-Formyltetrahydrofolate + 0.0079397 2-Demethylmenaquinone 8 + 0.0079397 5-Methyltetrahydrofolate + 0.0079397 acyl carrier protein + 0.0018061 Peptidoglycan polymer (n subunits) + 0.0079397 Adenosylcobalamin + 0.0018061 Anteisoheptadecanoyllipoteichoic acid (n=24), linked, unsubstituted + 0.0018061 Anteisoheptadecanoyllipoteichoic acid (n=24), linked, N-acetyl-D-glucosamine + 0.26756 L-alanine + 0.0079397 S-Adenosyl-L-methionine + 0.1934 L-arginine + 0.14833 L-asparagine + 0.14833 L-aspartate + 41.2914 ATP + 0.0079397 calcium(2+) + 0.0079397 Chloride + 0.0085871 cardiolipin (tetraoctadecanoyl, n-C18:0) + 0.0085871 cardiolipin (14-methyl-hexadecanoyl, anteiso-C17) + 0.0085871 cardiolipin (15-methyl-hexadecanoyl, iso-C17) + 0.0079397 CoA + 0.0079397 Co2+ + 0.026124 CTP + 0.0079397 Cu2+ + 0.056954 L-cysteine + 0.014912 dATP + 0.011963 dCTP + 0.011963 dGTP + DNA replication + 0.014912 dTTP + 0.0079397 FAD + 0.0079397 Fe2+ + 0.0079397 Fe3+ + 0.26101 L-glutamine + 0.26101 L-glutamate + 0.40933 Glycine + 0.0079397 Reduced glutathione + 0.042403 GTP + 41.257 H+ + 0.081948 L-histidine + 0.0018061 Isoheptadecanoyllipoteichoic acid (n=24), linked, unsubstituted + 0.0018061 Isoheptadecanoyllipoteichoic acid (n=24), linked, N-acetyl-D-glucosamine + 0.27043 L-isoleucine + 0.0079397 potassium + 0.34746 L-leucine + 0.3237 L-lysine + 0.1135 L-methionine + 0.0079397 magnesium + 0.0079397 Mn2+ + 0.0079397 Menaquinone 8 + 0.0079397 NAD+ + 0.0079397 NADP+ + 0.0085871 phosphatidylethanolamine (dioctadecanoyl, n-C18:0) + 0.0085871 Phosphatidylethanolamine (14-methyl-hexadecanoyl, anteiso-C17) + 0.0085871 Phosphatidylethanolamine (15-methyl-hexadecanoyl, iso-C17) + 0.0085871 Phosphatidylglycerol (dioctadecanoyl, n-C18:0) + 0.0085871 Phosphatidylglycerol (14-methyl-hexadecanoyl, anteiso-C17) + 0.0085871 Phosphatidylglycerol (15-methyl-hexadecanoyl, iso-C17) + 0.17619 L-phenylalanine + 0.0079397 Protoheme + 0.16103 L-proline + Protein biosynthesis + 0.0079397 Putrescine + 0.0079397 Pyridoxal 5-phosphate + 0.0079397 Ubiquinone-8 + 0.0079397 Riboflavin + RNA transcription + 0.21675 L-serine + 0.0079397 Siroheme + 0.0079397 sulfate + 0.0079397 Spermidine + 0.0018061 Stearoyllipoteichoic acid (n=24), linked, unsubstituted + 0.0018061 Stearoyllipoteichoic acid (n=24), linked, N-acetyl-D-glucosamine + 0.0079397 5,6,7,8-Tetrahydrofolate + 0.0079397 Thiamine diphosphate + 0.18684 L-threonine + 0.054496 L-tryptophan + 0.11104 L-tyrosine + 0.0018061 Undecaprenyl diphosphate + 0.001806 UDP-D-glucuronate + 0.028225 UTP + 0.30772 L-valine + 0.0079397 Zinc + 0.0018061 Anteisoheptadecanoyllipoteichoic acid (n=24), linked, glucose substituted + 0.0018061 Isoheptadecanoyllipoteichoic acid (n=24), linked, glucose substituted + 0.0018061 Stearoyllipoteichoic acid (n=24), linked, glucose substituted + 0.0018061 Anteisoheptadecanoyllipoteichoic acid (n=24), linked, D-alanine substituted + 0.0018061 glycerol teichoic acid (n=45), linked, unsubstituted + 0.0018061 glycerol teichoic acid (n=45), linked, D-ala substituted + 0.0018061 glycerol teichoic acid (n=45), linked, glucose substituted + 0.0018061 Isoheptadecanoyllipoteichoic acid (n=24), linked, D-alanine substituted + 0.0018061 Stearoyllipoteichoic acid (n=24), linked, D-alanine substituted + 0.0018061 minor teichoic acid (acetylgalactosamine glucose phosphate, n=30) → 0.0072242 Peptidoglycan polymer (n-1 subunits) + 41.257 ADP + 0.0079397 apoprotein + Produced biomass + 0.0079397 Cobinamide + 0.0079397 5,6-Dimethylbenzimidazole + 45.354 H2O + 41.2491 phosphate + 0.1849 Diphosphate  (cytosol)

25. biomass194
   0.0079397 10-Formyltetrahydrofolate + 0.0079397 2-Demethylmenaquinone 8 + 0.0079397 5-Methyltetrahydrofolate + 0.0079397 acyl carrier protein + 0.0018061 Peptidoglycan polymer (n subunits) + 0.0079397 Adenosylcobalamin + 0.0018061 Anteisoheptadecanoyllipoteichoic acid (n=24), linked, unsubstituted + 0.0018061 Anteisoheptadecanoyllipoteichoic acid (n=24), linked, N-acetyl-D-glucosamine + 0.26756 L-alanine + 0.0079397 S-Adenosyl-L-methionine + 0.1934 L-arginine + 0.14833 L-asparagine + 0.14833 L-aspartate + 41.2914 ATP + 0.0079397 calcium(2+) + 0.0079397 Chloride + 0.0085871 cardiolipin (tetraoctadecanoyl, n-C18:0) + 0.0085871 cardiolipin (14-methyl-hexadecanoyl, anteiso-C17) + 0.0085871 cardiolipin (15-methyl-hexadecanoyl, iso-C17) + 0.0079397 CoA + 0.0079397 Co2+ + 0.026124 CTP + 0.0079397 Cu2+ + 0.056954 L-cysteine + 0.014071 dATP + 0.012803 dCTP + 0.012803 dGTP + DNA replication + 0.014071 dTTP + 0.0079397 FAD + 0.0079397 Fe2+ + 0.0079397 Fe3+ + 0.26101 L-glutamine + 0.26101 L-glutamate + 0.40933 Glycine + 0.0079397 Reduced glutathione + 0.042403 GTP + 41.257 H+ + 0.081948 L-histidine + 0.0018061 Isoheptadecanoyllipoteichoic acid (n=24), linked, unsubstituted + 0.0018061 Isoheptadecanoyllipoteichoic acid (n=24), linked, N-acetyl-D-glucosamine + 0.27043 L-isoleucine + 0.0079397 potassium + 0.34746 L-leucine + 0.3237 L-lysine + 0.1135 L-methionine + 0.0079397 magnesium + 0.0079397 Mn2+ + 0.0079397 Menaquinone 8 + 0.0079397 NAD+ + 0.0079397 NADP+ + 0.0085871 phosphatidylethanolamine (dioctadecanoyl, n-C18:0) + 0.0085871 Phosphatidylethanolamine (14-methyl-hexadecanoyl, anteiso-C17) + 0.0085871 Phosphatidylethanolamine (15-methyl-hexadecanoyl, iso-C17) + 0.0085871 Phosphatidylglycerol (dioctadecanoyl, n-C18:0) + 0.0085871 Phosphatidylglycerol (14-methyl-hexadecanoyl, anteiso-C17) + 0.0085871 Phosphatidylglycerol (15-methyl-hexadecanoyl, iso-C17) + 0.17619 L-phenylalanine + 0.0079397 Protoheme + 0.16103 L-proline + Protein biosynthesis + 0.0079397 Putrescine + 0.0079397 Pyridoxal 5-phosphate + 0.0079397 Ubiquinone-8 + 0.0079397 Riboflavin + RNA transcription + 0.21675 L-serine + 0.0079397 Siroheme + 0.0079397 sulfate + 0.0079397 Spermidine + 0.0018061 Stearoyllipoteichoic acid (n=24), linked, unsubstituted + 0.0018061 Stearoyllipoteichoic acid (n=24), linked, N-acetyl-D-glucosamine + 0.0079397 5,6,7,8-Tetrahydrofolate + 0.0079397 Thiamine diphosphate + 0.18684 L-threonine + 0.054496 L-tryptophan + 0.11104 L-tyrosine + 0.0018061 Undecaprenyl diphosphate + 0.001806 UDP-D-glucuronate + 0.028225 UTP + 0.30772 L-valine + 0.0079397 Zinc + 0.0018061 Anteisoheptadecanoyllipoteichoic acid (n=24), linked, glucose substituted + 0.0018061 Isoheptadecanoyllipoteichoic acid (n=24), linked, glucose substituted + 0.0018061 Stearoyllipoteichoic acid (n=24), linked, glucose substituted + 0.0018061 Anteisoheptadecanoyllipoteichoic acid (n=24), linked, D-alanine substituted + 0.0018061 glycerol teichoic acid (n=45), linked, unsubstituted + 0.0018061 glycerol teichoic acid (n=45), linked, D-ala substituted + 0.0018061 glycerol teichoic acid (n=45), linked, glucose substituted + 0.0018061 Isoheptadecanoyllipoteichoic acid (n=24), linked, D-alanine substituted + 0.0018061 Stearoyllipoteichoic acid (n=24), linked, D-alanine substituted + 0.0018061 minor teichoic acid (acetylgalactosamine glucose phosphate, n=30) → 0.0072242 Peptidoglycan polymer (n-1 subunits) + 41.257 ADP + 0.0079397 apoprotein + Produced biomass + 0.0079397 Cobinamide + 0.0079397 5,6-Dimethylbenzimidazole + 45.354 H2O + 41.2491 phosphate + 0.18489 Diphosphate  (cytosol)

26. biomass310
   0.0030965 10-Formyltetrahydrofolate + 0.0030965 2-Demethylmenaquinone 8 + 0.0030965 5-Methyltetrahydrofolate + 0.0030965 acyl carrier protein + 0.025011 Peptidoglycan polymer (n subunits) + 0.0030965 Adenosylcobalamin + 0.42793 L-alanine + 0.0030965 S-Adenosyl-L-methionine + 0.2467 L-arginine + 0.20083 L-asparagine + 0.20083 L-aspartate + 40.1102 ATP + 0.0030965 calcium(2+) + 0.0030965 Chloride + 0.010648 cardiolipin (tetraoctadecanoyl, n-C18:0) + 0.010648 cardiolipin (14-methyl-hexadecanoyl, anteiso-C17) + 0.010648 cardiolipin (15-methyl-hexadecanoyl, iso-C17) + 0.0030965 CoA + 0.0030965 Co2+ + 0.025011 core oligosaccharide lipid A + 0.084104 CTP + 0.0030965 Cu2+ + 0.076146 L-cysteine + 0.017465 dATP + 0.014578 dCTP + 0.014578 dGTP + DNA replication + 0.02504 dTDP-L-rhamnose + 0.017465 dTTP + 0.0030965 FAD + 0.0030965 Fe2+ + 0.0030965 Fe3+ + 0.21909 L-glutamine + 0.21909 L-glutamate + 0.50987 Glycine + 0.0030965 Reduced glutathione + 0.13541 GTP + 35.5403 H2O + 0.079264 L-histidine + 0.2418 L-isoleucine + 0.0030965 potassium + 0.02504 KDO(2)-lipid IV(A) with laurate + 0.37539 L-leucine + 0.28544 L-lysine + 0.1278 L-methionine + 0.0030965 magnesium + 0.0030965 Mn2+ + 0.0030965 Menaquinone 8 + 0.0030965 NAD+ + 0.0030965 NADP+ + 0.010648 phosphatidylethanolamine (dioctadecanoyl, n-C18:0) + 0.010648 Phosphatidylethanolamine (14-methyl-hexadecanoyl, anteiso-C17) + 0.010648 Phosphatidylethanolamine (15-methyl-hexadecanoyl, iso-C17) + 0.010648 Phosphatidylglycerol (dioctadecanoyl, n-C18:0) + 0.010648 Phosphatidylglycerol (14-methyl-hexadecanoyl, anteiso-C17) + 0.010648 Phosphatidylglycerol (15-methyl-hexadecanoyl, iso-C17) + 0.15452 L-phenylalanine + 0.0030965 Protoheme + 0.18435 L-proline + Protein biosynthesis + 0.0030965 Putrescine + 0.0030965 Pyridoxal 5-phosphate + 0.0030965 Ubiquinone-8 + 0.0030965 Riboflavin + RNA transcription + 0.17946 L-serine + 0.0030965 Siroheme + 0.0030965 sulfate + 0.0030965 Spermidine + 0.0030965 5,6,7,8-Tetrahydrofolate + 0.0030965 Thiamine diphosphate + 0.21107 L-threonine + 0.047202 L-tryptophan + 0.12068 L-tyrosine + 0.025011 Undecaprenyl diphosphate + 0.090832 UTP + 0.35223 L-valine + 0.0030965 Zinc → 0.025011 Peptidoglycan polymer (n-1 subunits) + 40 ADP + 0.0030965 apoprotein + Produced biomass + 0.0030965 Cobinamide + 0.0030965 5,6-Dimethylbenzimidazole + 40 H+ + 39.9969 phosphate + 0.4846 Diphosphate  (cytosol)